Pyrimidine synthesis in Enterococcus faecalis B4969
Subsystem of AGORA2 Enterococcus faecalis B4969, a genome-scale metabolic model of Enterococcus faecalis B4969, version 2.01. It holds 22 reactions and 15 genes.

1. Carbamoyl-Phosphate Synthase (Glutamine-Hydrolysing), EC 6.3.5.5
   2 ATP + L-glutamine + H2O + Bicarbonate → 2 ADP + Carbamoyl phosphate + L-glutamate + 2 H+ + phosphate  (cytosol)
   Genes: 1157411.3.1666_1.peg or 1157411.3.1667_4.peg

2. aspartate carbamoyltransferase, EC 2.1.3.2
   L-aspartate + Carbamoyl phosphate → N-Carbamoyl-L-aspartate + H+ + phosphate  (cytosol)
   Genes: 1157411.3.1669_5.peg

3. Dihydroorotase, EC 3.5.2.3
   (S)-dihydroorotate + H2O ⇌ N-Carbamoyl-L-aspartate + H+  (cytosol)
   Genes: 1157411.3.1668_6.peg

4. CTP Synthase (Glutamine), EC 6.3.4.2
   ATP + L-glutamine + H2O + UTP → ADP + CTP + L-glutamate + 2 H+ + phosphate  (cytosol)
   Genes: 1157411.3.1120_19.peg

5. Fumarate dependent DHORD, EC 1.3.98.1
   (S)-dihydroorotate + Fumarate → Orotate + Succinate  (cytosol)
   Genes: 1157411.3.275_9.peg

6. Orotidine-5-phosphate pyrophosphate phosphoribosyltransferase, EC 2.4.2.10
   Orotate + 5-Phospho-alpha-D-ribose 1-diphosphate → Orotidine 5-phosphate + Diphosphate  (cytosol)
   Genes: 1157411.3.1662_13.peg

7. Orotidine-5-Phosphate Decarboxylase, EC 4.1.1.23
   H+ + Orotidine 5-phosphate → CO2 + UMP  (cytosol)
   Genes: 1157411.3.1663_14.peg

8. Uridine Kinase (ATP:Uridine), EC 2.7.1.213, 2.7.1.48
   ATP + Uridine → ADP + H+ + UMP  (cytosol)
   Genes: SQS_RS10605

9. cytidine kinase (dCTP:Cytidine), EC 2.7.1.48
   Cytidine + dCTP → CMP + dCDP + H+  (cytosol)
   Genes: SQS_RS10605

10. cytidine kinase (dUTP:Cytidine), EC 2.7.1.48
   Cytidine + dUTP → CMP + dUDP + H+  (cytosol)
   Genes: SQS_RS10605

11. cytidine kinase (dATP:Cytidine), EC 2.7.1.48
   Cytidine + dATP → CMP + dADP + H+  (cytosol)
   Genes: SQS_RS10605

12. cytidine kinase (dGTP:Cytidine), EC 2.7.1.48
   Cytidine + dGTP → CMP + dGDP + H+  (cytosol)
   Genes: SQS_RS10605

13. cytidine kinase (dTTP:Cytidine), EC 2.7.1.48
   Cytidine + dTTP → CMP + dTDP + H+  (cytosol)
   Genes: SQS_RS10605

14. uridine kinase (GTP:Uridine), EC 2.7.1.48
   GTP + Uridine → GDP + H+ + UMP  (cytosol)
   Genes: SQS_RS10605

15. uridine kinase (ITP:Uridine), EC 2.7.1.48
   ITP(3-) + Uridine → H+ + IDP(3-) + UMP  (cytosol)
   Genes: SQS_RS10605

16. uridine kinase (UTP:Uridine), EC 2.7.1.48
   Uridine + UTP → H+ + UDP + UMP  (cytosol)
   Genes: SQS_RS10605

17. uridine kinase (dCTP:Uridine), EC 2.7.1.48
   dCTP + Uridine → dCDP + H+ + UMP  (cytosol)
   Genes: SQS_RS10605

18. uridine kinase (dUTP:Uridine), EC 2.7.1.48
   dUTP + Uridine → dUDP + H+ + UMP  (cytosol)
   Genes: SQS_RS10605

19. uridine kinase (dATP:Uridine), EC 2.7.1.48
   dATP + Uridine → dADP + H+ + UMP  (cytosol)
   Genes: SQS_RS10605

20. uridine kinase (dGTP:Uridine), EC 2.7.1.48
   dGTP + Uridine → dGDP + H+ + UMP  (cytosol)
   Genes: SQS_RS10605

21. uridine kinase (dTTP:Uridine), EC 2.7.1.48
   dTTP + Uridine → dTDP + H+ + UMP  (cytosol)
   Genes: SQS_RS10605

22. yUMP synthetase, EC 4.2.1.70
   alpha-D-Ribose 5-phosphate + uracil ⇌ H2O + Pseudouridine 5-phosphate  (cytosol)
   Genes: ((SQS_RS05205 or SQS_RS05760) and SQS_RS12945) or unknown genes and SQS_RS14150 and SQS_RS15015 and unknown gene and SQS_RS09875)

Genes: 1157411.3.1669_5.peg, 1157411.3.1666_1.peg, 1157411.3.1667_4.peg, 1157411.3.1120_19.peg, 1157411.3.275_9.peg, 1157411.3.1668_6.peg, 1157411.3.1663_14.peg, 1157411.3.1662_13.peg, SQS_RS10605, SQS_RS05205, SQS_RS05760, SQS_RS12945, SQS_RS14150, SQS_RS15015, SQS_RS09875